L_helveticus_CNRZ32 (BioSystemsUM/lab_models): Exchange and demand reactions
Organism: an organism or community that the file does not name
76 reactions.

Boundary reactions, extracellular, leaves the system: Octadecenoate (n-C18:1); Thiosulfate; Lactose; Glycolaldehyde; L Ornithine; Octadecanoate (n-C18:0); L-Asparagine; Formate; Salicin; Uracil; Maltose; Guanine; Inosine; Trehalose; Arbutin; Hexadecanoate (n-C16:0); 2-(Hydroxymethyl)phenol; Beta-D-Glucose; 2 Hydroxybutyrate; CO2; Ethanol; O2; Sucrose; Tetradecanoic acid; Methanethiol; D-Mannose; Orotate; Beta D-Galactose; (2R,4S)-2-methyl-2,3,3,4-tetrahydroxytetrahydrofuran; Succinate; Hydroquinone; Hypoxanthine; Hexadecenoic acid; 4-Aminobenzoate; Acetaldehyde; Citrate; L-Lactate; Hydrogen sulfide; Thymine; Beta-D-fructose; Alpha D galactose; Bicarbonate.
Boundary reactions, extracellular, both ways: L-Threonine; H+; Adenine; H2O; L-Leucine; L-Aspartate; Thiamin; L-Glutamate; L-Phenylalanine; L-Tryptophan; Pyridoxal; L-Glutamine; L-Isoleucine; Acetate; Alpha D-glucose; L-Alanine; L-Serine; L-Cysteine; L-Proline; L-Methionine; L-Tyrosine; Riboflavin; Ammonium; L-Arginine; (R)-Pantothenate; Nicotinate; Glycine; Folate; Biotin; L-Histidine; L-Lysine; L-Valine; Phosphate.
Boundary reactions, cytoplasm, leaves the system: e-Biomass.